585528.11 (emmamglass/bacterialvaginosis_interactions): Transport
Organism: Gardnerella vaginalis ATCC 14018 = JCM 11026
65 reactions.
The model file names no subsystems; reactions are grouped by the subsystem or pathway that their identifiers have in BiGG, VMH, KEGG or MetaCyc, so a group may be only a fragment of its pathway.

- Sulfite [extracellular] <=> Sulfite [cytosol]. sulfite transport via diffusion (extracellular to periplasm), no gene assigned.
- 2 Cl- [extracellular] + H+ [extracellular] <=> H+ [cytosol] + 2 Cl- [cytosol]. Chloride/Proton Antiport, no gene assigned.
- Supraene [extracellular] <=> Supraene [cytosol]. squalene endoplamic reticular transport, no gene assigned.
- 3MOP [extracellular] <=> 3MOP [cytosol]. 3Mop Reversible Trasport, no gene assigned.
- L-ala-L-gln [extracellular] <=> L-ala-L-gln [cytosol]. Dipeptide transport (ala-gln), no gene assigned.
- methymenaquinol 7 [extracellular] + 2 Co3+ [extracellular] <=> methylmenaquinone 7 [cytosol] + 2 H+ [cytosol] + 2 Co2+ [cytosol]. Co(III) Reductase: S. oneidensis, no gene assigned.
- H+ [extracellular] + Co2+ [extracellular] <=> H+ [cytosol] + Co2+ [cytosol]. cobalt (Co+2) transport out via proton antiport (periplasm), no gene assigned.
- 2 fe3 [extracellular] + methymenaquinol 7 [extracellular] <=> 2 H+ [cytosol] + 2 Fe2+ [cytosol] + methylmenaquinone 7 [cytosol]. Fe (III) Reductase (methylmenaquinone 7: 2H per 2 e-), no gene assigned.
- Sulfite [extracellular] + 3 methymenaquinol 7 [extracellular] <=> 3 H2O [cytosol] + H2S [cytosol] + 3 methylmenaquinone 7 [cytosol]. Sulfite Reductase (methylmenaquinone), no gene assigned.
- Tetrathionate [extracellular] + methymenaquinol 7 [extracellular] <=> 2 H2S2O3 [cytosol] + methylmenaquinone 7 [cytosol]. Tetrathionate Reductase, no gene assigned.
- L-Prolinylglycine [extracellular] <=> L-Prolinylglycine [cytosol]. L-Prolinylglycine transport via diffusion (extracellular to periplasm), no gene assigned.
- Quinolinate [extracellular] <=> Quinolinate [cytosol]. Quinolinate reversible mitochondrial transport, no gene assigned.
- L-alanine-D-glutamate-meso-2,6-diaminoheptanedioate-D-alanine [extracellular] <=> L-alanine-D-glutamate-meso-2,6-diaminoheptanedioate-D-alanine [cytosol]. LalaDgluMdapDala (pentapeptide) transport via diffusion (extracellular to periplasm), no gene assigned.
- Mn2+ [extracellular] <=> Mn2+ [cytosol]. manganese transport in via permease (no H+), no gene assigned.
- L-met-L-ala [extracellular] <=> L-met-L-ala [cytosol]. Dipeptide transport (met-ala), no gene assigned.
- TPP [extracellular] <=> TPP [cytosol]. Mitochondrial thiamine pyrophosphate carrier 1, no gene assigned.
- Sphinganine 1-phosphate [extracellular] <=> Sphinganine 1-phosphate [cytosol]. sphinganine 1-phosphate endoplasmic reticular transport, no gene assigned.
- Ca2+ [extracellular] + H+ [extracellular] <=> Ca2+ [cytosol] + H+ [cytosol]. calcium transport in/out via proton antiporter (EC 2.A.19.-.-), no gene assigned.
- FADH2 [extracellular] <=> FADH2 [cytosol]. Intracellular_FADH2_transport, no gene assigned.
- 2 NADPH [cytosol] + O2 [cytosol] + 14 H+ [cytosol] => 2 H2O [extracellular] + 2 NADP [cytosol] + 12 H+ [extracellular]. Light_rxn_1, no gene assigned.
- Ala-Ala [extracellular] <=> Ala-Ala [cytosol]. D-alanyl-D-alanine (DalaDala) transport via diffusion (extracellular to periplasm), no gene assigned.
- Catechol [extracellular] <=> Catechol [cytosol]. catechol transport via diffusion ( periplasm), no gene assigned.
- Selenate [extracellular] + H2O [extracellular] + ATP [cytosol] <=> ADP [cytosol] + Phosphate [cytosol] + H+ [cytosol] + Selenate [cytosol]. TRANS-RXN0-478.cp, no gene assigned.
- 3-Methyl-2-oxobutanoate [extracellular] <=> 3-Methyl-2-oxobutanoate [cytosol]. 3-methyl-2-oxobutanoate transport, diffusion, mitochondrial, no gene assigned.
- Dethiobiotin [extracellular] <=> Dethiobiotin [cytosol]. Transport of dethiobiotin, mitochondrial, no gene assigned.
- 2 H+ [extracellular] + K+ [extracellular] <=> 2 H+ [cytosol] + K+ [cytosol]. electrogenic potassium:proton antiport, no gene assigned.
- L-ala-L-leu [extracellular] <=> L-ala-L-leu [cytosol]. Dipeptide transport (ala-leu), no gene assigned.
- Celloheptaose [extracellular] <=> Celloheptaose [cytosol]. Trans-Rxnavi-26433.Ce.Brachyexp.Cpd0-1133_Cpd0-1133, no gene assigned.
- UDP-N-acetylglucosamine [extracellular] <=> UDP-N-acetylglucosamine [cytosol]. Trans-Rxnbwi-115630.Ce.Maizeexp.Udp-N-Acetyl-D-Glucosamine_Udp-N-Acetyl-D-Glucosamine, no gene assigned.
- hexadecanoyl-acp [extracellular] <=> hexadecanoyl-acp [cytosol]. Acyl-[acyl-carrier-protein] transporter, mitochondrial, no gene assigned.
- Farnesylfarnesylgeraniol [extracellular] <=> Farnesylfarnesylgeraniol [cytosol]. all-trans-Octaprenyl diphosphate, no gene assigned.
- 5-Methyltetrahydrofolate [extracellular] <=> 5-Methyltetrahydrofolate [cytosol]. 5-Methyltetrahydrofolate mitochondrial transport via diffusion, no gene assigned.
- Oxaloacetate [extracellular] + L-Malate [extracellular] <=> Oxaloacetate [cytosol] + L-Malate [cytosol]. malate/oxaloacetate shuttle, no gene assigned.
- Oxaloacetate [extracellular] + Citrate [extracellular] <=> Oxaloacetate [cytosol] + Citrate [cytosol]. Dicarboxylate/tricarboxylate carrier (oaa:cit), no gene assigned.
- L-ala-L-his [extracellular] <=> L-ala-L-his [cytosol]. Dipeptide transport (ala-his), no gene assigned.
- Acetyl-ACP [extracellular] <=> Acetyl-ACP [cytosol]. Acyl-[acyl-carrier-protein] transporter, mitochondrial, no gene assigned.
- Mg [extracellular] <=> Mg [cytosol]. magnesium transport in/out via permease (no H+) (EC 1.A.35.-.-), no gene assigned.
- dAMP [extracellular] <=> dAMP [cytosol]. dAMP transport via diffusion (extracellular to periplasm), no gene assigned.
- Tetradecenoyl-CoA [extracellular] + H2O [extracellular] + ATP [cytosol] <=> ADP [cytosol] + Phosphate [cytosol] + H+ [cytosol] + Tetradecenoyl-CoA [cytosol]. fatty acid peroxisomal transport via ABC system, no gene assigned.
- Selenite [extracellular] + H2O [extracellular] + ATP [cytosol] <=> ADP [cytosol] + Phosphate [cytosol] + H+ [cytosol] + Selenite [cytosol]. TRANS-RXN0-479.cp, no gene assigned.
- Farnesyldiphosphate [extracellular] <=> Farnesyldiphosphate [cytosol]. farnesyl diphosphate transport (mitochondrial), no gene assigned.
- tetracosanoate [extracellular] <=> tetracosanoate [cytosol]. fatty acid peroxisomal transport, no gene assigned.
- Malonyl-CoA [extracellular] <=> Malonyl-CoA [cytosol]. -, no gene assigned.
- fructoselysine [extracellular] + H+ [extracellular] <=> H+ [cytosol] + fructoselysine [cytosol]. Fructoselysine transport via proton symport (periplasm), no gene assigned.
- Selenocysteine [extracellular] <=> Selenocysteine [cytosol]. TRANS-RXN0-480.cp, no gene assigned.
- H+ [extracellular] + L-Threonine [extracellular] <=> H+ [cytosol] + L-Threonine [cytosol]. Trans-Rxnbwi-115637.Ce.Maizeexp.Thr_Thr, no gene assigned.
- 2 H+ [extracellular] + 2 L-Leucine [extracellular] <=> 2 H+ [cytosol] + 2 L-Leucine [cytosol]. Cotransport of L-leucine and H+, no gene assigned.
- H+ [extracellular] + L-Asparagine [extracellular] <=> H+ [cytosol] + L-Asparagine [cytosol]. Trans-Rxnbwi-115637.Ce.Maizeexp.Asn_Asn, no gene assigned.
- L-Arginine [extracellular] + L-Glutamine [extracellular] <=> L-Arginine [cytosol] + L-Glutamine [cytosol]. sodium independent glutamine/arginine exchange, no gene assigned.
- 2 L-Methionine [extracellular] + 2 H+ [extracellular] <=> 2 L-Methionine [cytosol] + 2 H+ [cytosol]. Cotransport of L-methionine and H+, no gene assigned.
- L-Glutamate [extracellular] + L-Aspartate [extracellular] <=> L-Glutamate [cytosol] + L-Aspartate [cytosol]. aspartate-glutamate peroxisomal shuttle, no gene assigned.
- L-Tyrosine [extracellular] + H+ [extracellular] <=> H+ [cytosol] + L-Tyrosine [cytosol]. Trans-Rxnbwi-115637.Ce.Maizeexp.Tyr_Tyr (EC 2.A.3.1.-), no gene assigned.
- L-Isoleucine [extracellular] + Na+ [extracellular] <=> L-Isoleucine [cytosol] + Na+ [cytosol]. L-Isoleucine Transport In Via Sodium Symport, no gene assigned.
- 2 Glycine [extracellular] + 2 H+ [extracellular] <=> 2 Glycine [cytosol] + 2 H+ [cytosol]. Cotransport of L-glycine and H+, no gene assigned.
- 2 L-Alanine [extracellular] + 2 H+ [extracellular] <=> 2 L-Alanine [cytosol] + 2 H+ [cytosol]. Cotransport of L-alanine and H+, no gene assigned.
- H+ [extracellular] + L-Valine [extracellular] <=> H+ [cytosol] + L-Valine [cytosol]. Trans-Rxnbwi-115637.Ce.Maizeexp.Val_Val, no gene assigned.
- 2 L-Serine [extracellular] + 2 H+ [extracellular] <=> 2 L-Serine [cytosol] + 2 H+ [cytosol]. Cotransport of L-serine and H+, no gene assigned.
- 10 Ubiquinone-8 [extracellular] + 10 NADH [cytosol] + 45 H+ [extracellular] <=> 10 Ubiquinol-8 [cytosol] + 10 NAD [cytosol] + 35 H+ [cytosol]. NADH dehydrogenase (ubiquinone-8 & 3.5 protons), no gene assigned.
- H2O [extracellular] + D-Glucose [extracellular] + Ubiquinone-8 [extracellular] => H+ [cytosol] + GLCN [cytosol] + Ubiquinol-8 [cytosol]. Glucose dehydrogenase (ubiquinone-8 as acceptor) (periplasm), no gene assigned.
- L-Tryptophan [extracellular] + H+ [extracellular] <=> L-Tryptophan [cytosol] + H+ [cytosol]. Trans-Rxnbwi-115637.Ce.Maizeexp.Trp_Trp (EC 2.A.3.1.-), no gene assigned.
- 2 H+ [extracellular] + 2 L-Cysteine [extracellular] <=> 2 H+ [cytosol] + 2 L-Cysteine [cytosol]. Cotransport of L-cysteine and H+, no gene assigned.
- L-Lysine [extracellular] + H+ [extracellular] <=> L-Lysine [cytosol] + H+ [cytosol]. L-Lysine Transport Out Via Proton Antiport Reversible, no gene assigned.
- 2 L-Phenylalanine [extracellular] + 2 H+ [extracellular] <=> 2 L-Phenylalanine [cytosol] + 2 H+ [cytosol]. Cotransport of L-phenylalanine and H+, no gene assigned.
- 2 H+ [extracellular] + 2 L-Histidine [extracellular] <=> 2 H+ [cytosol] + 2 L-Histidine [cytosol]. Cotransport of L-histidine and H+, no gene assigned.
- H+ [extracellular] + L-Proline [extracellular] <=> H+ [cytosol] + L-Proline [cytosol]. Trans-Rxnbwi-115637.Ce.Maizeexp.Pro_Pro, no gene assigned.